Pathway: Metabolic pathways - Pedobacter endophyticus (part 1 of 6)
KEGG pathway pex01100
Organism: Pedobacter endophyticus (Prokaryotes > Bacteria > Bacteroidota > Pedobacter)
Projected from a reference pathway through KEGG orthologs, so not all of it need apply to this organism.
Class: Pathway map

Fatty acid biosynthesis, elongation (module M00083, complete in this genome)
1. Acetyl-[acyl-carrier protein] + Malonyl-[acyl-carrier protein] <=> Acetoacetyl-[acp]. Acetyl-[acyl-carrier protein] + Malonyl-[acyl-carrier protein] <=> Acetoacetyl-[acp] + CO2 + Acyl-carrier protein (R04355, EC 2.3.1.179). Catalysed by 3-oxoacyl-[acyl-carrier-protein] synthase II: fabF (IZT61_01770), fabF (IZT61_15315), IZT61_21285.
2. Acetoacetyl-[acp] <=> (3R)-3-Hydroxybutanoyl-[acyl-carrier protein]. (3R)-3-Hydroxybutanoyl-[acyl-carrier protein] + NADP+ <=> Acetoacetyl-[acp] + NADPH + H+ (R04533, EC 1.1.1.100). Catalysed by 3-oxoacyl-[acyl-carrier protein] reductase: IZT61_16715, IZT61_16720, fabG (IZT61_18705).
3. (3R)-3-Hydroxybutanoyl-[acyl-carrier protein] <=> But-2-enoyl-[acyl-carrier protein]. (3R)-3-Hydroxybutanoyl-[acyl-carrier protein] <=> But-2-enoyl-[acyl-carrier protein] + H2O (R04428, EC 4.2.1.59). Catalysed by 3-hydroxyacyl-[acyl-carrier-protein] dehydratase: IZT61_21290; UDP-3-O-[3-hydroxymyristoyl] N-acetylglucosamine deacetylase / 3-hydroxyacyl-[acyl-carrier-protein] dehydratase: IZT61_12865.
4. But-2-enoyl-[acyl-carrier protein] <=> Butyryl-[acp]. Butyryl-[acp] + NAD+ <=> But-2-enoyl-[acyl-carrier protein] + NADH + H+ (R04429, EC 1.3.1.9). Catalysed by enoyl-[acyl-carrier protein] reductase / trans-2-enoyl-CoA reductase (NAD+): IZT61_10295; enoyl-[acyl-carrier protein] reductase II: IZT61_14980.
5. Butyryl-[acp] + Malonyl-[acyl-carrier protein] <=> 3-Oxohexanoyl-[acp]. Butyryl-[acp] + Malonyl-[acyl-carrier protein] <=> 3-Oxohexanoyl-[acp] + CO2 + Acyl-carrier protein (R04952, EC 2.3.1.179). Catalysed by 3-oxoacyl-[acyl-carrier-protein] synthase II: fabF, IZT61_21285.
6. 3-Oxohexanoyl-[acp] <=> (3R)-3-Hydroxyhexanoyl-[acyl-carrier protein]. (3R)-3-Hydroxyhexanoyl-[acyl-carrier protein] + NADP+ <=> 3-Oxohexanoyl-[acp] + NADPH + H+ (R04953, EC 1.1.1.100). Catalysed by 3-oxoacyl-[acyl-carrier protein] reductase: IZT61_16715, IZT61_16720, fabG.
7. (3R)-3-Hydroxyhexanoyl-[acyl-carrier protein] <=> trans-Hex-2-enoyl-[acp]. (3R)-3-Hydroxyhexanoyl-[acyl-carrier protein] <=> trans-Hex-2-enoyl-[acp] + H2O (R04954, EC 4.2.1.59). Catalysed by 3-hydroxyacyl-[acyl-carrier-protein] dehydratase: IZT61_21290; UDP-3-O-[3-hydroxymyristoyl] N-acetylglucosamine deacetylase / 3-hydroxyacyl-[acyl-carrier-protein] dehydratase: IZT61_12865.
8. trans-Hex-2-enoyl-[acp] <=> Hexanoyl-[acp]. Hexanoyl-[acp] + NAD+ <=> trans-Hex-2-enoyl-[acp] + NADH + H+ (R04955, EC 1.3.1.9). Catalysed by enoyl-[acyl-carrier protein] reductase / trans-2-enoyl-CoA reductase (NAD+): IZT61_10295; enoyl-[acyl-carrier protein] reductase II: IZT61_14980.
9. Hexanoyl-[acp] + Malonyl-[acyl-carrier protein] <=> 3-Oxooctanoyl-[acp]. Hexanoyl-[acp] + Malonyl-[acyl-carrier protein] <=> 3-Oxooctanoyl-[acp] + CO2 + Acyl-carrier protein (R04957, EC 2.3.1.179). Catalysed by 3-oxoacyl-[acyl-carrier-protein] synthase II: fabF, IZT61_21285.
10. 3-Oxooctanoyl-[acp] <=> (3R)-3-Hydroxyoctanoyl-[acyl-carrier protein]. (3R)-3-Hydroxyoctanoyl-[acyl-carrier protein] + NADP+ <=> 3-Oxooctanoyl-[acp] + NADPH + H+ (R04536, EC 1.1.1.100). Catalysed by 3-oxoacyl-[acyl-carrier protein] reductase: IZT61_16715, IZT61_16720, fabG.
11. (3R)-3-Hydroxyoctanoyl-[acyl-carrier protein] <=> trans-Oct-2-enoyl-[acp]. (3R)-3-Hydroxyoctanoyl-[acyl-carrier protein] <=> trans-Oct-2-enoyl-[acp] + H2O (R04537, EC 4.2.1.59). Catalysed by 3-hydroxyacyl-[acyl-carrier-protein] dehydratase: IZT61_21290; UDP-3-O-[3-hydroxymyristoyl] N-acetylglucosamine deacetylase / 3-hydroxyacyl-[acyl-carrier-protein] dehydratase: IZT61_12865.
12. trans-Oct-2-enoyl-[acp] <=> Octanoyl-[acp]. Octanoyl-[acp] + NAD+ <=> trans-Oct-2-enoyl-[acp] + NADH + H+ (R04958, EC 1.3.1.9). Catalysed by enoyl-[acyl-carrier protein] reductase / trans-2-enoyl-CoA reductase (NAD+): IZT61_10295; enoyl-[acyl-carrier protein] reductase II: IZT61_14980.
13. Octanoyl-[acp] + Malonyl-[acyl-carrier protein] <=> 3-Oxodecanoyl-[acp]. Octanoyl-[acp] + Malonyl-[acyl-carrier protein] <=> 3-Oxodecanoyl-[acp] + CO2 + Acyl-carrier protein (R04960, EC 2.3.1.179). Catalysed by 3-oxoacyl-[acyl-carrier-protein] synthase II: fabF, IZT61_21285.
14. 3-Oxodecanoyl-[acp] <=> (3R)-3-Hydroxydecanoyl-[acyl-carrier protein]. (3R)-3-Hydroxydecanoyl-[acyl-carrier protein] + NADP+ <=> 3-Oxodecanoyl-[acp] + NADPH (R04534, EC 1.1.1.100). Catalysed by 3-oxoacyl-[acyl-carrier protein] reductase: IZT61_16715, IZT61_16720, fabG.
15. (3R)-3-Hydroxydecanoyl-[acyl-carrier protein] <=> trans-Dec-2-enoyl-[acp]. (3R)-3-Hydroxydecanoyl-[acyl-carrier protein] <=> trans-Dec-2-enoyl-[acp] + H2O (R04535, EC 4.2.1.59). Catalysed by 3-hydroxyacyl-[acyl-carrier-protein] dehydratase: IZT61_21290; UDP-3-O-[3-hydroxymyristoyl] N-acetylglucosamine deacetylase / 3-hydroxyacyl-[acyl-carrier-protein] dehydratase: IZT61_12865.
16. trans-Dec-2-enoyl-[acp] <=> Decanoyl-[acp]. Decanoyl-[acp] + NAD+ <=> trans-Dec-2-enoyl-[acp] + NADH + H+ (R04961, EC 1.3.1.9). Catalysed by enoyl-[acyl-carrier protein] reductase / trans-2-enoyl-CoA reductase (NAD+): IZT61_10295; enoyl-[acyl-carrier protein] reductase II: IZT61_14980.
17. Decanoyl-[acp] + Malonyl-[acyl-carrier protein] <=> 3-Oxododecanoyl-[acp]. Decanoyl-[acp] + Malonyl-[acyl-carrier protein] <=> 3-Oxododecanoyl-[acp] + CO2 + Acyl-carrier protein (R04963, EC 2.3.1.179). Catalysed by 3-oxoacyl-[acyl-carrier-protein] synthase II: fabF, IZT61_21285.
18. 3-Oxododecanoyl-[acp] <=> (3R)-3-Hydroxydodecanoyl-[acyl-carrier protein]. (3R)-3-Hydroxydodecanoyl-[acyl-carrier protein] + NADP+ <=> 3-Oxododecanoyl-[acp] + NADPH + H+ (R04964, EC 1.1.1.100). Catalysed by 3-oxoacyl-[acyl-carrier protein] reductase: IZT61_16715, IZT61_16720, fabG.
19. (3R)-3-Hydroxydodecanoyl-[acyl-carrier protein] <=> trans-Dodec-2-enoyl-[acp]. (3R)-3-Hydroxydodecanoyl-[acyl-carrier protein] <=> trans-Dodec-2-enoyl-[acp] + H2O (R04965, EC 4.2.1.59). Catalysed by 3-hydroxyacyl-[acyl-carrier-protein] dehydratase: IZT61_21290; UDP-3-O-[3-hydroxymyristoyl] N-acetylglucosamine deacetylase / 3-hydroxyacyl-[acyl-carrier-protein] dehydratase: IZT61_12865.
20. trans-Dodec-2-enoyl-[acp] <=> Dodecanoyl-[acyl-carrier protein]. Dodecanoyl-[acyl-carrier protein] + NAD+ <=> trans-Dodec-2-enoyl-[acp] + NADH + H+ (R04724, EC 1.3.1.9). Catalysed by enoyl-[acyl-carrier protein] reductase / trans-2-enoyl-CoA reductase (NAD+): IZT61_10295; enoyl-[acyl-carrier protein] reductase II: IZT61_14980.
21. Dodecanoyl-[acyl-carrier protein] + Malonyl-[acyl-carrier protein] <=> 3-Oxotetradecanoyl-[acp]. Dodecanoyl-[acyl-carrier protein] + Malonyl-[acyl-carrier protein] <=> 3-Oxotetradecanoyl-[acp] + CO2 + Acyl-carrier protein (R04726, EC 2.3.1.179). Catalysed by 3-oxoacyl-[acyl-carrier-protein] synthase II: fabF, IZT61_21285.
22. 3-Oxotetradecanoyl-[acp] <=> (3R)-3-Hydroxytetradecanoyl-[acyl-carrier protein]. (3R)-3-Hydroxytetradecanoyl-[acyl-carrier protein] + NADP+ <=> 3-Oxotetradecanoyl-[acp] + NADPH + H+ (R04566, EC 1.1.1.100). Catalysed by 3-oxoacyl-[acyl-carrier protein] reductase: IZT61_16715, IZT61_16720, fabG.
23. (3R)-3-Hydroxytetradecanoyl-[acyl-carrier protein] <=> trans-Tetradec-2-enoyl-[acp]. (3R)-3-Hydroxytetradecanoyl-[acyl-carrier protein] <=> trans-Tetradec-2-enoyl-[acp] + H2O (R04568, EC 4.2.1.59). Catalysed by 3-hydroxyacyl-[acyl-carrier-protein] dehydratase: IZT61_21290; UDP-3-O-[3-hydroxymyristoyl] N-acetylglucosamine deacetylase / 3-hydroxyacyl-[acyl-carrier-protein] dehydratase: IZT61_12865.
24. trans-Tetradec-2-enoyl-[acp] <=> Tetradecanoyl-[acp]. Tetradecanoyl-[acp] + NAD+ <=> trans-Tetradec-2-enoyl-[acp] + NADH + H+ (R04966, EC 1.3.1.9). Catalysed by enoyl-[acyl-carrier protein] reductase / trans-2-enoyl-CoA reductase (NAD+): IZT61_10295; enoyl-[acyl-carrier protein] reductase II: IZT61_14980.
25. Tetradecanoyl-[acp] + Malonyl-[acyl-carrier protein] <=> 3-Oxohexadecanoyl-[acp]. Tetradecanoyl-[acp] + Malonyl-[acyl-carrier protein] <=> 3-Oxohexadecanoyl-[acp] + CO2 + Acyl-carrier protein (R04968, EC 2.3.1.179). Catalysed by 3-oxoacyl-[acyl-carrier-protein] synthase II: fabF, IZT61_21285.
26. 3-Oxohexadecanoyl-[acp] <=> (3R)-3-Hydroxypalmitoyl-[acyl-carrier protein]. (3R)-3-Hydroxypalmitoyl-[acyl-carrier protein] + NADP+ <=> 3-Oxohexadecanoyl-[acp] + NADPH + H+ (R04543, EC 1.1.1.100). Catalysed by 3-oxoacyl-[acyl-carrier protein] reductase: IZT61_16715, IZT61_16720, fabG.
27. (3R)-3-Hydroxypalmitoyl-[acyl-carrier protein] <=> trans-Hexadec-2-enoyl-[acp]. (3R)-3-Hydroxypalmitoyl-[acyl-carrier protein] <=> trans-Hexadec-2-enoyl-[acp] + H2O (R04544, EC 4.2.1.59). Catalysed by 3-hydroxyacyl-[acyl-carrier-protein] dehydratase: IZT61_21290; UDP-3-O-[3-hydroxymyristoyl] N-acetylglucosamine deacetylase / 3-hydroxyacyl-[acyl-carrier-protein] dehydratase: IZT61_12865.
28. trans-Hexadec-2-enoyl-[acp] <=> Hexadecanoyl-[acp]. Hexadecanoyl-[acp] + NAD+ <=> trans-Hexadec-2-enoyl-[acp] + NADH + H+ (R04969, EC 1.3.1.9). Catalysed by enoyl-[acyl-carrier protein] reductase / trans-2-enoyl-CoA reductase (NAD+): IZT61_10295; enoyl-[acyl-carrier protein] reductase II: IZT61_14980.

Citrate cycle (TCA cycle, Krebs cycle) (module M00009, complete in this genome)
1. Acetyl-CoA + Oxaloacetate <=> Citrate. Citrate + CoA <=> Acetyl-CoA + H2O + Oxaloacetate (R00351, EC 2.3.3.1). Catalysed by citrate synthase: IZT61_03220.
2. Citrate <=> Isocitrate. Citrate <=> cis-Aconitate + H2O (R01325, EC 4.2.1.3). Catalysed by aconitate hydratase A / 2-methylisocitrate dehydratase: IZT61_18655. Then: Isocitrate <=> cis-Aconitate + H2O (R01900, EC 4.2.1.3). Catalysed by aconitate hydratase A / 2-methylisocitrate dehydratase: IZT61_18655. Alternatively: Citrate <=> Isocitrate (R01324, EC 4.2.1.3). Catalysed by aconitate hydratase A / 2-methylisocitrate dehydratase: IZT61_18655.
3. Isocitrate <=> 2-Oxoglutarate. Isocitrate + NADP+ <=> Oxalosuccinate + NADPH + H+ (R01899, EC 1.1.1.42). Catalysed by isocitrate dehydrogenase: IZT61_18920. Then: Oxalosuccinate <=> 2-Oxoglutarate + CO2 (R00268, EC 1.1.1.42). Catalysed by isocitrate dehydrogenase: IZT61_18920. Alternatively: Isocitrate + NADP+ <=> 2-Oxoglutarate + CO2 + NADPH + H+ (R00267, EC 1.1.1.42). Catalysed by isocitrate dehydrogenase: IZT61_18920.
4. 2-Oxoglutarate + Enzyme N6-(lipoyl)lysine => [Dihydrolipoyllysine-residue succinyltransferase] S-succinyldihydrolipoyllysine. 2-Oxoglutarate + Thiamin diphosphate <=> 3-Carboxy-1-hydroxypropyl-ThPP + CO2 (R00621, EC 1.2.4.2). Catalysed by 2-oxoglutarate dehydrogenase E1 component: IZT61_15985. Then: 3-Carboxy-1-hydroxypropyl-ThPP + Enzyme N6-(lipoyl)lysine <=> [Dihydrolipoyllysine-residue succinyltransferase] S-succinyldihydrolipoyllysine + Thiamin diphosphate (R03316, EC 1.2.4.2). Catalysed by 2-oxoglutarate dehydrogenase E1 component: IZT61_15985. Alternatively: 2-Oxoglutarate + Enzyme N6-(lipoyl)lysine <=> [Dihydrolipoyllysine-residue succinyltransferase] S-succinyldihydrolipoyllysine + CO2 (R01700, EC 1.2.4.2). Catalysed by 2-oxoglutarate dehydrogenase E1 component: IZT61_15985.
5. [Dihydrolipoyllysine-residue succinyltransferase] S-succinyldihydrolipoyllysine => Succinyl-CoA + Enzyme N6-(dihydrolipoyl)lysine. Succinyl-CoA + Enzyme N6-(dihydrolipoyl)lysine <=> CoA + [Dihydrolipoyllysine-residue succinyltransferase] S-succinyldihydrolipoyllysine (R02570, EC 2.3.1.61). Catalysed by 2-oxoglutarate dehydrogenase E2 component (dihydrolipoamide succinyltransferase): IZT61_00955, odhB (IZT61_15990).
6. Enzyme N6-(dihydrolipoyl)lysine <=> Enzyme N6-(lipoyl)lysine. Enzyme N6-(dihydrolipoyl)lysine + NAD+ <=> Enzyme N6-(lipoyl)lysine + NADH + H+ (R07618, EC 1.8.1.4). Catalysed by dihydrolipoyl dehydrogenase: lpdA (IZT61_05005), lpdA (IZT61_10155).
7. Succinyl-CoA <=> Succinate. ATP + Succinate + CoA <=> ADP + Orthophosphate + Succinyl-CoA (R00405, EC 6.2.1.5). Catalysed by succinyl-CoA synthetase alpha subunit: sucD (IZT61_07715); succinyl-CoA synthetase beta subunit: sucC (IZT61_20570).
8. Succinate <=> Fumarate. Quinone + Succinate <=> Hydroquinone + Fumarate (R02164, EC 1.3.5.1). Catalysed by succinate dehydrogenase flavoprotein subunit: IZT61_11660; succinate dehydrogenase iron-sulfur subunit: IZT61_11655; succinate dehydrogenase cytochrome b subunit: IZT61_11665.
9. Fumarate <=> (S)-Malate. (S)-Malate <=> Fumarate + H2O (R01082, EC 4.2.1.2). Catalysed by fumarate hydratase, class II: fumC (IZT61_14635).
10. (S)-Malate <=> Oxaloacetate. (S)-Malate + NAD+ <=> Oxaloacetate + NADH + H+ (R00342, EC 1.1.1.37). Catalysed by malate dehydrogenase: mdh (IZT61_07165). Alternatively: (S)-Malate + Quinone <=> Oxaloacetate + Hydroquinone (R00361, EC 1.1.5.4). Catalysed by malate dehydrogenase (quinone): IZT61_09605.

Pentose phosphate pathway (Pentose phosphate cycle) (module M00004, complete in this genome)
1. beta-D-Glucose 6-phosphate <=> D-Glucono-1,5-lactone 6-phosphate. beta-D-Glucose 6-phosphate + NADP+ <=> D-Glucono-1,5-lactone 6-phosphate + NADPH + H+ (R02736, EC 1.1.1.363, 1.1.1.49). Catalysed by glucose-6-phosphate 1-dehydrogenase: zwf (IZT61_01390). Alternatively: beta-D-Glucose 6-phosphate + NAD+ <=> D-Glucono-1,5-lactone 6-phosphate + NADH + H+ (R10907, EC 1.1.1.363). Catalysed by glucose-6-phosphate 1-dehydrogenase: zwf.
2. D-Glucono-1,5-lactone 6-phosphate <=> 6-Phospho-D-gluconate. D-Glucono-1,5-lactone 6-phosphate + H2O <=> 6-Phospho-D-gluconate (R02035, EC 3.1.1.31). Catalysed by 6-phosphogluconolactonase: pgl (IZT61_01385); 6-phosphogluconolactonase: IZT61_09730.
3. 6-Phospho-D-gluconate <=> D-Ribulose 5-phosphate. 6-Phospho-D-gluconate + NADP+ <=> D-Ribulose 5-phosphate + CO2 + NADPH + H+ (R01528, EC 1.1.1.44). Catalysed by 6-phosphogluconate dehydrogenase: gndA (IZT61_01395). Alternatively: 6-Phospho-D-gluconate + NAD+ <=> D-Ribulose 5-phosphate + CO2 + NADH + H+ (R10221, EC 1.1.1.343). Catalysed by 6-phosphogluconate dehydrogenase: gndA.
4. D-Ribulose 5-phosphate <=> D-Xylulose 5-phosphate (R01529, EC 5.1.3.1). Catalysed by ribulose-phosphate 3-epimerase: IZT61_00875.
5. From the product of step 3: D-Ribulose 5-phosphate <=> D-Ribose 5-phosphate. D-Ribose 5-phosphate <=> D-Ribulose 5-phosphate (R01056, EC 5.3.1.6). Catalysed by ribose 5-phosphate isomerase A: rpiA (IZT61_08805); ribose 5-phosphate isomerase B: rpiB (IZT61_11235).
6. D-Ribose 5-phosphate + D-Xylulose 5-phosphate <=> Sedoheptulose 7-phosphate + D-Glyceraldehyde 3-phosphate. Sedoheptulose 7-phosphate + D-Glyceraldehyde 3-phosphate <=> D-Ribose 5-phosphate + D-Xylulose 5-phosphate (R01641, EC 2.2.1.1). Catalysed by transketolase: IZT61_19585, IZT61_19590.
7. Sedoheptulose 7-phosphate + D-Glyceraldehyde 3-phosphate <=> D-Erythrose 4-phosphate + D-Fructose 6-phosphate (R08575, EC 2.2.1.2). Catalysed by transaldolase: fsa (IZT61_01900).
8. D-Erythrose 4-phosphate + D-Xylulose 5-phosphate <=> D-Fructose 6-phosphate + D-Glyceraldehyde 3-phosphate. D-Fructose 6-phosphate + D-Glyceraldehyde 3-phosphate <=> D-Erythrose 4-phosphate + D-Xylulose 5-phosphate (R01067, EC 2.2.1.1). Catalysed by transketolase: IZT61_19585, IZT61_19590.
9. D-Fructose 6-phosphate <=> alpha-D-Glucose 6-phosphate. alpha-D-Glucose 6-phosphate <=> D-Fructose 6-phosphate (R13199, EC 5.3.1.9). Catalysed by glucose-6-phosphate isomerase: pgi (IZT61_10660).
10. alpha-D-Glucose 6-phosphate <=> beta-D-Glucose 6-phosphate (R02739, EC 5.3.1.9). Catalysed by glucose-6-phosphate isomerase: pgi.

Valine/isoleucine biosynthesis, pyruvate => valine / 2-oxobutanoate => isoleucine (module M00019, complete in this genome)
1. Pyruvate <=> (S)-2-Acetolactate. (S)-2-Acetolactate + CO2 <=> 2 Pyruvate (R00226, EC 2.2.1.6). Catalysed by acetolactate synthase I/II/III large subunit: ilvB (IZT61_07970); acetolactate synthase I/III small subunit: ilvN (IZT61_07975).
2. (S)-2-Acetolactate <=> 3-Hydroxy-3-methyl-2-oxobutanoic acid (R05071, EC 1.1.1.86). Catalysed by ketol-acid reductoisomerase: ilvC (IZT61_07985).
3. 3-Hydroxy-3-methyl-2-oxobutanoic acid => (R)-2,3-Dihydroxy-3-methylbutanoate. (R)-2,3-Dihydroxy-3-methylbutanoate + NADP+ <=> 3-Hydroxy-3-methyl-2-oxobutanoic acid + NADPH + H+ (R04440, EC 1.1.1.86). Catalysed by ketol-acid reductoisomerase: ilvC.
- Alternative to steps 2-3: (S)-2-Acetolactate => (R)-2,3-Dihydroxy-3-methylbutanoate. (R)-2,3-Dihydroxy-3-methylbutanoate + NADP+ <=> (S)-2-Acetolactate + NADPH + H+ (R04439, EC 1.1.1.86). Catalysed by ketol-acid reductoisomerase: ilvC.
4. (R)-2,3-Dihydroxy-3-methylbutanoate <=> 3-Methyl-2-oxobutanoic acid. (R)-2,3-Dihydroxy-3-methylbutanoate <=> 3-Methyl-2-oxobutanoic acid + H2O (R04441, EC 4.2.1.9). Catalysed by dihydroxy-acid dehydratase: ilvD (IZT61_07960).
5. 3-Methyl-2-oxobutanoic acid <=> L-Valine. L-Valine + 2-Oxoglutarate <=> 3-Methyl-2-oxobutanoic acid + L-Glutamate (R01214, EC 2.6.1.42). Catalysed by branched-chain amino acid aminotransferase: ilvE (IZT61_07955), IZT61_14570, IZT61_21830.
6. New starting compound: 2-Oxobutanoate <=> (S)-2-Aceto-2-hydroxybutanoate. Pyruvate + 2-Oxobutanoate <=> (S)-2-Aceto-2-hydroxybutanoate + CO2 (R08648, EC 2.2.1.6). Catalysed by acetolactate synthase I/II/III large subunit: ilvB; acetolactate synthase I/III small subunit: ilvN.
7. (S)-2-Aceto-2-hydroxybutanoate <=> (R)-3-Hydroxy-3-methyl-2-oxopentanoate (R05069, EC 1.1.1.86). Catalysed by ketol-acid reductoisomerase: ilvC.
8. (R)-3-Hydroxy-3-methyl-2-oxopentanoate => (R)-2,3-Dihydroxy-3-methylpentanoate. (R)-2,3-Dihydroxy-3-methylpentanoate + NADP+ <=> (R)-3-Hydroxy-3-methyl-2-oxopentanoate + NADPH + H+ (R05068, EC 1.1.1.86). Catalysed by ketol-acid reductoisomerase: ilvC.
9. (R)-2,3-Dihydroxy-3-methylpentanoate <=> (S)-3-Methyl-2-oxopentanoic acid. (R)-2,3-Dihydroxy-3-methylpentanoate <=> (S)-3-Methyl-2-oxopentanoic acid + H2O (R05070, EC 4.2.1.9). Catalysed by dihydroxy-acid dehydratase: ilvD.
10. (S)-3-Methyl-2-oxopentanoic acid <=> L-Isoleucine. L-Isoleucine + 2-Oxoglutarate <=> (S)-3-Methyl-2-oxopentanoic acid + L-Glutamate (R02199, EC 2.6.1.42). Catalysed by branched-chain amino acid aminotransferase: ilvE, IZT61_14570, IZT61_21830.

De novo purine biosynthesis, PRPP + glutamine => IMP (module M00048, complete in this genome)
1. 5-Phospho-alpha-D-ribose 1-diphosphate + L-Glutamine <=> 5-Phosphoribosylamine. 5-Phosphoribosylamine + Diphosphate + L-Glutamate <=> L-Glutamine + 5-Phospho-alpha-D-ribose 1-diphosphate + H2O (R01072, EC 2.4.2.14). Catalysed by amidophosphoribosyltransferase: IZT61_19710.
2. 5-Phosphoribosylamine <=> 5'-Phosphoribosylglycinamide. ATP + 5-Phosphoribosylamine + Glycine <=> ADP + Orthophosphate + 5'-Phosphoribosylglycinamide (R04144, EC 6.3.4.13). Catalysed by phosphoribosylamine---glycine ligase: purD (IZT61_14535).
3. 5'-Phosphoribosylglycinamide <=> 5'-Phosphoribosyl-N-formylglycinamide. 10-Formyltetrahydrofolate + 5'-Phosphoribosylglycinamide <=> Tetrahydrofolate + 5'-Phosphoribosyl-N-formylglycinamide (R04325, EC 2.1.2.2). Catalysed by phosphoribosylglycinamide formyltransferase 1: IZT61_19165.
4. 5'-Phosphoribosyl-N-formylglycinamide <=> 2-(Formamido)-N1-(5'-phosphoribosyl)acetamidine. ATP + 5'-Phosphoribosyl-N-formylglycinamide + L-Glutamine + H2O <=> ADP + Orthophosphate + 2-(Formamido)-N1-(5'-phosphoribosyl)acetamidine + L-Glutamate (R04463, EC 6.3.5.3). Catalysed by phosphoribosylformylglycinamidine synthase: purL (IZT61_04965).
5. 2-(Formamido)-N1-(5'-phosphoribosyl)acetamidine <=> Aminoimidazole ribotide. ATP + 2-(Formamido)-N1-(5'-phosphoribosyl)acetamidine <=> ADP + Orthophosphate + Aminoimidazole ribotide (R04208, EC 6.3.3.1). Catalysed by phosphoribosylformylglycinamidine cyclo-ligase: IZT61_04980.
6. Aminoimidazole ribotide <=> 5-Carboxyamino-1-(5-phospho-D-ribosyl)imidazole. ATP + Aminoimidazole ribotide + HCO3- <=> ADP + Orthophosphate + 5-Carboxyamino-1-(5-phospho-D-ribosyl)imidazole (R07404, EC 6.3.4.18). Catalysed by 5-(carboxyamino)imidazole ribonucleotide synthase: IZT61_05690.
7. 5-Carboxyamino-1-(5-phospho-D-ribosyl)imidazole <=> 1-(5-Phospho-D-ribosyl)-5-amino-4-imidazolecarboxylate (R07405, EC 5.4.99.18). Catalysed by 5-(carboxyamino)imidazole ribonucleotide mutase: purE (IZT61_05695).
8. 1-(5-Phospho-D-ribosyl)-5-amino-4-imidazolecarboxylate <=> 1-(5'-Phosphoribosyl)-5-amino-4-(N-succinocarboxamide)-imidazole. ATP + 1-(5-Phospho-D-ribosyl)-5-amino-4-imidazolecarboxylate + L-Aspartate <=> ADP + Orthophosphate + 1-(5'-Phosphoribosyl)-5-amino-4-(N-succinocarboxamide)-imidazole (R04591, EC 6.3.2.6). Catalysed by phosphoribosylaminoimidazole-succinocarboxamide synthase: IZT61_00915.
9. 1-(5'-Phosphoribosyl)-5-amino-4-(N-succinocarboxamide)-imidazole <=> 1-(5'-Phosphoribosyl)-5-amino-4-imidazolecarboxamide. 1-(5'-Phosphoribosyl)-5-amino-4-(N-succinocarboxamide)-imidazole <=> Fumarate + 1-(5'-Phosphoribosyl)-5-amino-4-imidazolecarboxamide (R04559, EC 4.3.2.2). Catalysed by adenylosuccinate lyase: purB (IZT61_03820).
10. 1-(5'-Phosphoribosyl)-5-amino-4-imidazolecarboxamide <=> 1-(5'-Phosphoribosyl)-5-formamido-4-imidazolecarboxamide. 10-Formyltetrahydrofolate + 1-(5'-Phosphoribosyl)-5-amino-4-imidazolecarboxamide <=> Tetrahydrofolate + 1-(5'-Phosphoribosyl)-5-formamido-4-imidazolecarboxamide (R04560, EC 2.1.2.3). Catalysed by phosphoribosylaminoimidazolecarboxamide formyltransferase / IMP cyclohydrolase: purH (IZT61_19160).
11. 1-(5'-Phosphoribosyl)-5-formamido-4-imidazolecarboxamide <=> IMP. IMP + H2O <=> 1-(5'-Phosphoribosyl)-5-formamido-4-imidazolecarboxamide (R01127, EC 3.5.4.10). Catalysed by phosphoribosylaminoimidazolecarboxamide formyltransferase / IMP cyclohydrolase: purH.

Heme biosynthesis, plants and bacteria, glutamate => heme (module M00121, complete in this genome)
1. L-Glutamate <=> L-Glutamyl-tRNA(Glu). tRNA(Glu) + L-Glutamate + ATP <=> L-Glutamyl-tRNA(Glu) + Diphosphate + AMP (R05578, EC 6.1.1.17). Catalysed by glutamyl-tRNA synthetase: IZT61_12980.
2. L-Glutamyl-tRNA(Glu) <=> (S)-4-Amino-5-oxopentanoate. L-Glutamyl-tRNA(Glu) + NADPH + H+ <=> (S)-4-Amino-5-oxopentanoate + tRNA(Glu) + NADP+ (R04109, EC 1.2.1.70). Catalysed by glutamyl-tRNA reductase: hemA (IZT61_08175).
3. (S)-4-Amino-5-oxopentanoate <=> 5-Aminolevulinate. 5-Aminolevulinate <=> (S)-4-Amino-5-oxopentanoate (R02272, EC 5.4.3.8). Catalysed by glutamate-1-semialdehyde 2,1-aminomutase: hemL (IZT61_08160).
4. 5-Aminolevulinate <=> Porphobilinogen. 2 5-Aminolevulinate <=> Porphobilinogen + 2 H2O (R00036, EC 4.2.1.24). Catalysed by porphobilinogen synthase: hemB (IZT61_08165).
5. Porphobilinogen <=> Hydroxymethylbilane. 4 Porphobilinogen + H2O <=> Hydroxymethylbilane + 4 Ammonia (R00084, EC 2.5.1.61). Catalysed by hydroxymethylbilane synthase: hemC (IZT61_08170).
6. Hydroxymethylbilane <=> Uroporphyrinogen III. Hydroxymethylbilane <=> Uroporphyrinogen III + H2O (R03165, EC 4.2.1.75). Catalysed by uroporphyrinogen-III synthase: IZT61_10785.
7. Uroporphyrinogen III <=> Coproporphyrinogen III. Uroporphyrinogen III <=> Coproporphyrinogen III + 4 CO2 (R03197, EC 4.1.1.37). Catalysed by uroporphyrinogen decarboxylase: hemE (IZT61_08140).
8. Coproporphyrinogen III <=> Protoporphyrinogen IX. Coproporphyrinogen III + Oxygen <=> Protoporphyrinogen IX + 2 CO2 + 2 H2O (R03220, EC 1.3.3.3). Catalysed by coproporphyrinogen III oxidase: hemF (IZT61_05625). Alternatively: Coproporphyrinogen III + 2 S-Adenosyl-L-methionine <=> Protoporphyrinogen IX + 2 CO2 + 2 L-Methionine + 2 5'-Deoxyadenosine (R06895, EC 1.3.98.3). Catalysed by oxygen-independent coproporphyrinogen III oxidase: hemN (IZT61_06285).
9. Protoporphyrinogen IX <=> Protoporphyrin. Protoporphyrinogen IX + 3 Acceptor <=> Protoporphyrin + 3 Reduced acceptor (R12605, EC 1.3.99.-). Catalysed by protoporphyrinogen IX oxidase: IZT61_08125.
10. Protoporphyrin <=> Heme. Protoporphyrin + Fe2+ <=> Heme + 2 H+ (R00310, EC 4.98.1.1). Catalysed by protoporphyrin/coproporphyrin ferrochelatase: hemH (IZT61_17380).

Histidine biosynthesis, PRPP => histidine (module M00026, complete in this genome)
1. 5-Phospho-alpha-D-ribose 1-diphosphate <=> 1-(5-Phospho-D-ribosyl)-ATP. 1-(5-Phospho-D-ribosyl)-ATP + Diphosphate <=> ATP + 5-Phospho-alpha-D-ribose 1-diphosphate (R01071, EC 2.4.2.17). Catalysed by ATP phosphoribosyltransferase: IZT61_06785.
2. 1-(5-Phospho-D-ribosyl)-ATP <=> Phosphoribosyl-AMP. 1-(5-Phospho-D-ribosyl)-ATP + H2O <=> Phosphoribosyl-AMP + Diphosphate (R04035, EC 3.6.1.31). Catalysed by phosphoribosyl-AMP cyclohydrolase / phosphoribosyl-ATP pyrophosphohydrolase: IZT61_06820.
3. Phosphoribosyl-AMP <=> 5-(5-Phospho-D-ribosylaminoformimino)-1-(5-phosphoribosyl)-imidazole-4-carboxamide. Phosphoribosyl-AMP + H2O <=> 5-(5-Phospho-D-ribosylaminoformimino)-1-(5-phosphoribosyl)-imidazole-4-carboxamide (R04037, EC 3.5.4.19). Catalysed by phosphoribosyl-AMP cyclohydrolase / phosphoribosyl-ATP pyrophosphohydrolase: IZT61_06820.
4. 5-(5-Phospho-D-ribosylaminoformimino)-1-(5-phosphoribosyl)-imidazole-4-carboxamide <=> N-(5'-Phospho-D-1'-ribulosylformimino)-5-amino-1-(5''-phospho-D-ribosyl)-4-imidazolecarboxamide (R04640, EC 5.3.1.16). Catalysed by phosphoribosylformimino-5-aminoimidazole carboxamide ribotide isomerase: hisA (IZT61_06810).
5. N-(5'-Phospho-D-1'-ribulosylformimino)-5-amino-1-(5''-phospho-D-ribosyl)-4-imidazolecarboxamide <=> D-erythro-1-(Imidazol-4-yl)glycerol 3-phosphate. N-(5'-Phospho-D-1'-ribulosylformimino)-5-amino-1-(5''-phospho-D-ribosyl)-4-imidazolecarboxamide + L-Glutamine <=> D-erythro-1-(Imidazol-4-yl)glycerol 3-phosphate + 1-(5'-Phosphoribosyl)-5-amino-4-imidazolecarboxamide + L-Glutamate (R04558, EC 4.3.2.10). Catalysed by imidazole glycerol-phosphate synthase subunit HisF: hisF (IZT61_06815); imidazole glycerol-phosphate synthase subunit HisH: hisH (IZT61_06805).
6. D-erythro-1-(Imidazol-4-yl)glycerol 3-phosphate <=> 3-(Imidazol-4-yl)-2-oxopropyl phosphate. D-erythro-1-(Imidazol-4-yl)glycerol 3-phosphate <=> 3-(Imidazol-4-yl)-2-oxopropyl phosphate + H2O (R03457, EC 4.2.1.19). Catalysed by imidazoleglycerol-phosphate dehydratase / histidinol-phosphatase: hisB (IZT61_06800).
7. 3-(Imidazol-4-yl)-2-oxopropyl phosphate <=> L-Histidinol phosphate. L-Histidinol phosphate + 2-Oxoglutarate <=> 3-(Imidazol-4-yl)-2-oxopropyl phosphate + L-Glutamate (R03243, EC 2.6.1.9). Catalysed by histidinol-phosphate aminotransferase: hisC (IZT61_06795).
8. L-Histidinol phosphate <=> L-Histidinol. L-Histidinol phosphate + H2O <=> L-Histidinol + Orthophosphate (R03013, EC 3.1.3.15). Catalysed by imidazoleglycerol-phosphate dehydratase / histidinol-phosphatase: hisB.
9. L-Histidinol <=> L-Histidinal. L-Histidinol + NAD+ <=> L-Histidinal + NADH + H+ (R03012, EC 1.1.1.23). Catalysed by histidinol dehydrogenase: hisD (IZT61_06790).
10. L-Histidinal <=> L-Histidine. L-Histidinal + H2O + NAD+ <=> L-Histidine + NADH + H+ (R01163, EC 1.1.1.23). Catalysed by histidinol dehydrogenase: hisD.

Glycolysis (Embden-Meyerhof pathway), glucose => pyruvate (module M00001, complete in this genome)
1. alpha-D-Glucose <=> alpha-D-Glucose 6-phosphate. Polyphosphate + alpha-D-Glucose <=> Polyphosphate + alpha-D-Glucose 6-phosphate (R02189, EC 2.7.1.63). Catalysed by polyphosphate glucokinase: IZT61_01400.
2. alpha-D-Glucose 6-phosphate <=> D-Fructose 6-phosphate. Reaction R13199 (pgi), as in step 9 of module M00004.
3. D-Fructose 6-phosphate <=> D-Fructose 1,6-bisphosphate. ATP + D-Fructose 6-phosphate <=> ADP + D-Fructose 1,6-bisphosphate (R00756, EC 2.7.1.11). Catalysed by 6-phosphofructokinase 1: pfkA (IZT61_07465), pfkA (IZT61_13405).
4. D-Fructose 1,6-bisphosphate <=> Glycerone phosphate + D-Glyceraldehyde 3-phosphate (R01068, EC 4.1.2.13). Catalysed by fructose-bisphosphate aldolase, class II: fbaA (IZT61_20425).
5. Glycerone phosphate <=> D-Glyceraldehyde 3-phosphate. D-Glyceraldehyde 3-phosphate <=> Glycerone phosphate (R01015, EC 5.3.1.1). Catalysed by triosephosphate isomerase (TIM): IZT61_00355.
6. D-Glyceraldehyde 3-phosphate <=> 3-Phospho-D-glyceroyl phosphate. D-Glyceraldehyde 3-phosphate + Orthophosphate + NAD+ <=> 3-Phospho-D-glyceroyl phosphate + NADH + H+ (R01061, EC 1.2.1.12). Catalysed by glyceraldehyde 3-phosphate dehydrogenase (phosphorylating): gap (IZT61_07475), gap (IZT61_07685).
7. 3-Phospho-D-glyceroyl phosphate <=> 3-Phospho-D-glycerate. ATP + 3-Phospho-D-glycerate <=> ADP + 3-Phospho-D-glyceroyl phosphate (R01512, EC 2.7.2.3). Catalysed by phosphoglycerate kinase: IZT61_07675.
8. 3-Phospho-D-glycerate <=> 2-Phospho-D-glycerate. 2-Phospho-D-glycerate <=> 3-Phospho-D-glycerate (R01518, EC 5.4.2.12). Catalysed by 2,3-bisphosphoglycerate-independent phosphoglycerate mutase: IZT61_21675.
9. 2-Phospho-D-glycerate <=> Phosphoenolpyruvate. 2-Phospho-D-glycerate <=> Phosphoenolpyruvate + H2O (R00658, EC 4.2.1.11). Catalysed by enolase 1/2/3: eno (IZT61_18730).
10. Phosphoenolpyruvate <=> Pyruvate. ATP + Pyruvate <=> ADP + Phosphoenolpyruvate (R00200, EC 2.7.1.40). Catalysed by pyruvate kinase: pyk (IZT61_15300).

C5 isoprenoid biosynthesis, non-mevalonate pathway (module M00096, complete in this genome)
1. D-Glyceraldehyde 3-phosphate + Pyruvate <=> 1-Deoxy-D-xylulose 5-phosphate. Pyruvate + D-Glyceraldehyde 3-phosphate <=> 1-Deoxy-D-xylulose 5-phosphate + CO2 (R05636, EC 2.2.1.7). Catalysed by 1-deoxy-D-xylulose-5-phosphate synthase: IZT61_14860.
2. 1-Deoxy-D-xylulose 5-phosphate <=> 2-C-Methyl-D-erythritol 4-phosphate. 2-C-Methyl-D-erythritol 4-phosphate + NADP+ <=> 1-Deoxy-D-xylulose 5-phosphate + NADPH + H+ (R05688, EC 1.1.1.267). Catalysed by 1-deoxy-D-xylulose-5-phosphate reductoisomerase: IZT61_06710.
3. 2-C-Methyl-D-erythritol 4-phosphate <=> 4-(Cytidine 5'-diphospho)-2-C-methyl-D-erythritol. 2-C-Methyl-D-erythritol 4-phosphate + CTP <=> 4-(Cytidine 5'-diphospho)-2-C-methyl-D-erythritol + Diphosphate (R05633, EC 2.7.7.60). Catalysed by 2-C-methyl-D-erythritol 4-phosphate cytidylyltransferase: IZT61_00120.
4. 4-(Cytidine 5'-diphospho)-2-C-methyl-D-erythritol <=> 2-Phospho-4-(cytidine 5'-diphospho)-2-C-methyl-D-erythritol. 4-(Cytidine 5'-diphospho)-2-C-methyl-D-erythritol + ATP <=> 2-Phospho-4-(cytidine 5'-diphospho)-2-C-methyl-D-erythritol + ADP (R05634, EC 2.7.1.148). Catalysed by 4-diphosphocytidyl-2-C-methyl-D-erythritol kinase: IZT61_20475.
5. 2-Phospho-4-(cytidine 5'-diphospho)-2-C-methyl-D-erythritol <=> 2-C-Methyl-D-erythritol 2,4-cyclodiphosphate. 2-Phospho-4-(cytidine 5'-diphospho)-2-C-methyl-D-erythritol <=> 2-C-Methyl-D-erythritol 2,4-cyclodiphosphate + CMP (R05637, EC 4.6.1.12). Catalysed by 2-C-methyl-D-erythritol 2,4-cyclodiphosphate synthase: IZT61_14045.
6. 2-C-Methyl-D-erythritol 2,4-cyclodiphosphate <=> 1-Hydroxy-2-methyl-2-butenyl 4-diphosphate. 2-C-Methyl-D-erythritol 2,4-cyclodiphosphate + 2 Reduced ferredoxin <=> 1-Hydroxy-2-methyl-2-butenyl 4-diphosphate + H2O + 2 Oxidized ferredoxin (R08689, EC 1.17.7.1). Catalysed by (E)-4-hydroxy-3-methylbut-2-enyl-diphosphate synthase: ispG (IZT61_08190). Alternatively: 1-Hydroxy-2-methyl-2-butenyl 4-diphosphate + H2O + Oxidized flavodoxin <=> 2-C-Methyl-D-erythritol 2,4-cyclodiphosphate + Reduced flavodoxin (R10859, EC 1.17.7.3). Catalysed by (E)-4-hydroxy-3-methylbut-2-enyl-diphosphate synthase: ispG.
7. 1-Hydroxy-2-methyl-2-butenyl 4-diphosphate <=> Isopentenyl diphosphate. 1-Hydroxy-2-methyl-2-butenyl 4-diphosphate + 2 Reduced ferredoxin + 2 H+ <=> Isopentenyl diphosphate + 2 Oxidized ferredoxin + H2O (R05884, EC 1.17.7.4). Catalysed by 4-hydroxy-3-methylbut-2-en-1-yl diphosphate reductase: IZT61_17370.
8. Isopentenyl diphosphate <=> Dimethylallyl diphosphate (R01123, EC 5.3.3.2). Catalysed by isopentenyl-diphosphate Delta-isomerase: idi (IZT61_05845).

Deoxyribonucleotide biosynthesis, ADP/GDP/CDP/UDP => dATP/dGTP/dCTP/dUTP (module M00053, complete in this genome)
1. ADP <=> dADP. dADP + Thioredoxin disulfide + H2O <=> Thioredoxin + ADP (R02017, EC 1.17.4.1). Catalysed by ribonucleoside-diphosphate reductase alpha chain: IZT61_07695; ribonucleoside-diphosphate reductase beta chain: IZT61_07700.
2. dADP <=> dATP. ATP + dADP <=> ADP + dATP (R01137, EC 2.7.4.6). Catalysed by nucleoside-diphosphate kinase: IZT61_17130.
3. New starting compound: GDP <=> dGDP. dGDP + Thioredoxin disulfide + H2O <=> GDP + Thioredoxin (R02019, EC 1.17.4.1). Catalysed by ribonucleoside-diphosphate reductase alpha chain: IZT61_07695; ribonucleoside-diphosphate reductase beta chain: IZT61_07700.
4. dGDP <=> dGTP. ATP + dGDP <=> ADP + dGTP (R01857, EC 2.7.4.6). Catalysed by nucleoside-diphosphate kinase: IZT61_17130.
5. New starting compound: CDP <=> dCDP. dCDP + Thioredoxin disulfide + H2O <=> Thioredoxin + CDP (R02024, EC 1.17.4.1). Catalysed by ribonucleoside-diphosphate reductase alpha chain: IZT61_07695; ribonucleoside-diphosphate reductase beta chain: IZT61_07700.
6. dCDP <=> dCTP. ATP + dCDP <=> ADP + dCTP (R02326, EC 2.7.4.6). Catalysed by nucleoside-diphosphate kinase: IZT61_17130.
7. New starting compound: UDP <=> dUDP. dUDP + Thioredoxin disulfide + H2O <=> Thioredoxin + UDP (R02018, EC 1.17.4.1). Catalysed by ribonucleoside-diphosphate reductase alpha chain: IZT61_07695; ribonucleoside-diphosphate reductase beta chain: IZT61_07700.
8. dUDP <=> dUTP. ATP + dUDP <=> ADP + dUTP (R02331, EC 2.7.4.6). Catalysed by nucleoside-diphosphate kinase: IZT61_17130.
